Nucleotide Metabolism in an organism or community that the file does not name
Subsystem of 262_or_mb1_mdr_rdr_dp_mb2_lib_bz_fix (JorgeAEP/JorgeEspejel_MasterThesis), a genome-scale metabolic model of an organism or community that the file does not name. It holds 4 reactions and 4 genes.
The model file names no subsystems; reactions are grouped by the subsystem or pathway that their identifiers have in BiGG, VMH, KEGG or MetaCyc, so a group may be only a fragment of its pathway.

1. Adenylate kinase (Inorganic triphosphate), EC 2.7.4.3
   AMP + Inorganic triphosphate <=> ADP + Diphosphate  (cytosol)
   Genes: HEJEAJ_02731

2. CMP deaminase, EC 3.5.4.12
   CMP + H2O + H+ => Ammonium + UMP  (cytosol)
   Genes: HEJEAJ_02377

3. CTP synthase  NH3, EC 6.3.4.2
   ATP + Ammonium + UTP => ADP + CTP + 2 H+ + Phosphate  (cytosol)
   Genes: HEJEAJ_02092

4. 5-Methylcytosine aminohydrolase, EC 3.5.4.1
   5-Methylcytosine + H2O + H+ => Ammonium + Thymine  (cytosol)
   Genes: HEJEAJ_01513